Cardiolipin Biosynthesis CL(13:0/a-13:0/i-15:0/i-15:0) (SMP0270728)

Organism: Mus musculus
Category: Metabolite Pathway / Metabolic

Description
Cardiolipin (CL) is an important component of the inner mitochondrial membrane where it constitutes about 20% of the total lipid composition. It is essential for the optimal function of numerous enzymes that are involved in mitochondrial energy metabolism (Wikipedia). Cardiolipin biosynthesis occurs mainly in the mitochondria, but there also exists an alternative synthesis route for CDP-diacylglycerol that takes place in the endoplasmic reticulum. This second route may supplement this pathway. All membrane-localized enzymes are coloured dark green in the image. First, dihydroxyacetone phosphate (or glycerone phosphate) from glycolysis is used by the cytosolic enzyme glycerol-3-phosphate dehydrogenase [NAD(+)] to synthesize sn-glycerol 3-phosphate. Second, the mitochondrial outer membrane enzyme glycerol-3-phosphate acyltransferase esterifies an acyl-group to the sn-1 position of sn-glycerol 3-phosphate to form 1-acyl-sn-glycerol 3-phosphate (lysophosphatidic acid or LPA). Third, the enzyme 1-acyl-sn-glycerol-3-phosphate acyltransferase converts LPA into phosphatidic acid (PA or 1,2-diacyl-sn-glycerol 3-phosphate) by esterifying an acyl-group to the sn-2 position of the glycerol backbone. PA is then transferred to the inner mitochondrial membrane to continue cardiolipin synthesis. Fourth, magnesium-dependent phosphatidate cytidylyltransferase catalyzes the conversion of PA into CDP-diacylglycerol. Fifth, CDP-diacylglycerol--glycerol-3-phosphate 3-phosphatidyltransferase synthesizes phosphatidylglycerophosphate (PGP). Sixth, phosphatidylglycerophosphatase and protein-tyrosine phosphatase dephosphorylates PGP to form phosphatidylglycerol (PG). Last, cardiolipin synthase catalyzes the synthesis of cardiolipin by transferring a phosphatidyl group from a second CDP-diacylglycerol to PG. It requires a divalent metal cation cofactor.

References
PMID 3027100, PMID 3755721, PMID 3015943, PMID 1721057, PMID 16682971, PMID 16141072